OptFlux repository model iRC1080: Amino sugar and nucleotide sugar metabolism
Organism: an organism that the file does not name
10 reactions and 10 genes.

reaction | equation | compartment | EC | gene rule | PMID
UDP-L-arabinose 4-epimerase | UDP-D-xylose ⇌ UDP-L-arabinose | cytosol | 5.1.3.5 | CRv4_Au5.s9.g15492.t1 | -
UDP-L-arabinose degradation | H2O + UDP-L-arabinose → L-Arabinose + H+ + UDP | cytosol | - | - | -
ATP:L-arabinose 1-phosphotransferase | L-Arabinose + ATP → ADP + beta-L-Arabinose 1-phosphate + H+ | cytosol | 2.7.1.46 | CRv4_Au5.s3.g10853.t1 | -
UTP:UTP-monosaccharide-1-phosphate uridylyltransferase | beta-L-Arabinose 1-phosphate + H+ + UDP → Phosphate + UDP-L-arabinose | cytosol | 2.7.7.37 | CRv4_Au5.s14.g5496.t1 | -
UDP-D-galactose:NAD+ 6-oxidoreductase | H2O + 2 NAD+ + UDP-galactose → 3 H+ + 2 NADH + UDP-D-galacturonate | cytosol | 1.1.1.- | CRv4_Au5.s14.g5665.t1 | -
acetyl-CoA:D-glucosamine-6-phosphate N-acetyltransferase | Acetyl-CoA + D-Glucosamine 6-phosphate → N-Acetyl-D-glucosamine 6-phosphate + CoA + H+ | cytosol | - | CRv4_Au5.s12.g4266.t1 | -
N-Acetyl-D-glucosamine 1-phosphate 1,6-phosphomutase | N-Acetyl-D-glucosamine 6-phosphate ⇌ N-Acetyl-D-glucosamine 1-phosphate | cytosol | 5.4.2.3 | CRv4_Au5.s8.g15056.t1 | -
UTP:N-acetyl-alpha-D-glucosamine-1-phosphate uridylyltransferase | N-Acetyl-D-glucosamine 1-phosphate + H+ + UTP ⇌ Diphosphate + UDP-N-acetyl-D-glucosamine | cytosol | 2.7.7.23 | CRv4_Au5.s7.g14340.t1 | -
D-glucosamine-6-phosphate aminohydrolase (ketol isomerizing) | D-Glucosamine 6-phosphate + H2O ⇌ beta-D-Fructose 6-phosphate + Ammonium | cytosol | 3.5.99.6 | CRv4_Au5.s1.g1656.t1 | -
L-glutamine:D-fructose-6-phosphate isomerase (deaminating) | beta-D-Fructose 6-phosphate + L-Glutamine → D-Glucosamine 6-phosphate + L-Glutamate | cytosol | 2.6.1.16 | CRv4_Au5.s8.g14973.t1 or CRv4_Au5.s8.g14973.t2 | -